One subsystem of GCF_020709465.1 (pascalaldo/bigg_models_data), a genome-scale metabolic model of an organism or community that the file does not name: 8 reactions and 6 genes.
The model file names no subsystems; reactions are grouped by the subsystem or pathway that their identifiers have in BiGG, VMH, KEGG or MetaCyc, so a group may be only a fragment of its pathway.

- Coenzyme A + S Succinyldihydrolipoamide → Dihydrolipoamide + Succinyl-CoA in the cytosol. Oxoglutarate dehydrogenase (dihydrolipoamide S-succinyltransferase) (EC 2.3.1.61), no gene assigned.
- Fumarate + H2O ⇌ L-Malate in the cytosol. Fumarase (EC 4.2.1.2), encoded by CLOINNGCF_020709465_03960.
- L-Malate + Nicotinamide adenine dinucleotide ⇌ H+ + Nicotinamide adenine dinucleotide - reduced + Oxaloacetate in the cytosol. Malate dehydrogenase (EC 1.1.1.299, 1.1.1.37), encoded by CLOINNGCF_020709465_14730.
- Acetyl-CoA + H2O + Oxaloacetate → Citrate + Coenzyme A + H+ in the cytosol. Citrate synthase (EC 2.3.3.1, 2.3.3.16, 2.3.3.3), encoded by CLOINNGCF_020709465_10175 or CLOINNGCF_020709465_15930.
- Citrate ⇌ Isocitrate in the cytosol. Aconitate hydratase (EC 4.2.1.3), encoded by CLOINNGCF_020709465_10180.
- Cis-Aconitate + H2O ⇌ Isocitrate in the cytosol. Aconitase (half-reaction B, Isocitrate hydro-lyase) (EC 4.2.1.3), encoded by CLOINNGCF_020709465_10180.
- Isocitrate + Nicotinamide adenine dinucleotide phosphate ⇌ 2-Oxoglutarate + CO2 + Nicotinamide adenine dinucleotide phosphate - reduced in the cytosol. Isocitrate dehydrogenase (NADP) (EC 1.1.1.42), encoded by CLOINNGCF_020709465_10170.
- Citrate ⇌ Cis-Aconitate + H2O in the cytosol. Aconitase (half-reaction A, Citrate hydro-lyase) (EC 4.2.1.3), encoded by CLOINNGCF_020709465_10180.

Genes: CLOINNGCF_020709465_10180, CLOINNGCF_020709465_10175, CLOINNGCF_020709465_15930, CLOINNGCF_020709465_03960, CLOINNGCF_020709465_10170, CLOINNGCF_020709465_14730

Subsystem: Citric Acid Cycle